Cardiolipin Biosynthesis CL(i-12:0/14:0/i-17:0/23:0) (SMP0231197)

Organism: Homo sapiens
Category: Metabolite Pathway / Metabolic

Summary:
Cardiolipin (CL) is an important component of the inner mitochondrial membrane where it constitutes about 20% of the total lipid composition. It is essential for the optimal function of numerous enzymes that are involved in mitochondrial energy metabolism (Wikipedia). Cardiolipin biosynthesis occurs mainly in the mitochondria, but there also exists an alternative synthesis route for CDP-diacylglycerol that takes place in the endoplasmic reticulum. This second route may supplement this pathway. All membrane-localized enzymes are coloured dark green in the image. First, dihydroxyacetone phosphate (or glycerone phosphate) from glycolysis is used by the cytosolic enzyme glycerol-3-phosphate dehydrogenase [NAD(+)] to synthesize sn-glycerol 3-phosphate. Second, the mitochondrial outer membrane enzyme glycerol-3-phosphate acyltransferase esterifies an acyl-group to the sn-1 position of sn-glycerol 3-phosphate to form 1-acyl-sn-glycerol 3-phosphate (lysophosphatidic acid or LPA). Third, the enzyme 1-acyl-sn-glycerol-3-phosphate acyltransferase converts LPA into phosphatidic acid (PA or 1,2-diacyl-sn-glycerol 3-phosphate) by esterifying an acyl-group to the sn-2 position of the glycerol backbone. PA is then transferred to the inner mitochondrial membrane to continue cardiolipin synthesis. Fourth, magnesium-dependent phosphatidate cytidylyltransferase catalyzes the conversion of PA into CDP-diacylglycerol. Fifth, CDP-diacylglycerol--glycerol-3-phosphate 3-phosphatidyltransferase synthesizes phosphatidylglycerophosphate (PGP). Sixth, phosphatidylglycerophosphatase and protein-tyrosine phosphatase dephosphorylates PGP to form phosphatidylglycerol (PG). Last, cardiolipin synthase catalyzes the synthesis of cardiolipin by transferring a phosphatidyl group from a second CDP-diacylglycerol to PG. It requires a divalent metal cation cofactor.

References:
PMID 16678169, PMID 21173190, PMID 22409430, PMID 18238778, PMID 16460752, PMID 24549054, PMID 7772607, PMID 14702039, PMID 17974005